AGORA2 Enterococcus raffinosus DSM 5633: Unassigned
Organism: Enterococcus raffinosus DSM 5633
3 reactions and 2 genes.

1. ATP:(R)-Glycerate 3-Phosphotransferase Ec:2.7.1.31
   ATP + D-glycerate → 3-Phospho-D-glycerate + ADP + H+  (cytosol)
   Genes: RV13_RS13410

2. Isocitrate:NADP+ Oxidoreductase (Decarboxylating) Ec:1.1.1.42
   Isocitrate + NADP+ ⇌ oxalatosuccinate(3-) + H+ + NADPH  (cytosol)
   Genes: RV13_RS15480

3. Oxalosuccinate:NADP+ Oxidoreductase (Decarboxylating) Ec:1.1.1.42
   oxalatosuccinate(3-) + H+ → 2-Oxoglutarate + CO2  (cytosol)
   Genes: RV13_RS15480

Genes: RV13_RS15480, RV13_RS13410